One subsystem of Path2Models BMID000000140429, a genome-scale metabolic model of Streptococcus pneumoniae (strain Hungary19A-6): 23 reactions and 32 genes.
The model assigns no subsystems; reactions are grouped by the KEGG pathway of their KEGG reaction, so a group may be only a fragment of its pathway. Arrows are two-way because the pipeline did not curate directions.

1. 5-phosphoribosylamine:diphosphate phospho-alpha-D-ribosyltransferase (glutamate-amidating), EC 2.4.2.14
   H2O + L-glutamine zwitterion + 5-phosphoribosyl diphosphate <=> diphosphate(3-) + 5-phosphonato-D-ribosylaminium(1-) + L-glutamate  (intracellular)
   Genes: SPH_0153 or MetaCyc_GHY0_151_MONOMER

2. hydrogen-carbonate:L-glutamine amido-ligase (ADP-forming, carbamate-phosphorylating), EC 6.3.5.5
   H2O + 2 ATP + L-glutamine zwitterion + bicarbonate <=> 2 H(+) + carbamoyl phosphate(2-) + 2 ADP + L-glutamate + phosphate  (intracellular)
   Genes: SPH_1391 or SPH_1392 or MetaCyc_GHY0_971_MONOMER or MetaCyc_GHY0_1363_MONOMER or MetaCyc_GHY0_1364_MONOMER

3. carbamoyl-phosphate:L-aspartate carbamoyltransferase, EC 2.1.3.2
   H(+) + N-carbamoyl-L-aspartate(2-) + phosphate <=> carbamoyl phosphate(2-) + L-aspartate(1-)  (intracellular)
   Genes: SPH_1393 or MetaCyc_GHY0_1365_MONOMER

4. IMP:L-aspartate ligase (GDP-forming), EC 6.3.4.4
   H(+) + IMP(2-) + L-aspartate(1-) + GTP <=> 2 H(+) + GDP(2-) + N(6)-(1,2-dicarboxylatoethyl)-AMP(4-) + phosphate  (intracellular)
   Genes: SPH_0025 or MetaCyc_GHY0_24_MONOMER

5. N6-(1,2-dicarboxyethyl)AMP AMP-lyase (fumarate-forming), EC 4.3.2.2
   AMP + fumarate(2-) <=> N(6)-(1,2-dicarboxylatoethyl)-AMP(4-)  (intracellular)
   Genes: SPH_0163 or MetaCyc_GHY0_161_MONOMER

6. L-aspartate:ammonia ligase (AMP-forming), EC 6.3.1.1, 6.3.5.4
   H(+) + diphosphate(3-) + AMP + L-asparagine zwitterion <=> NH4(+) + ATP + L-aspartate(1-)  (intracellular)
   Genes: SPH_2113 or SPH_2141 or MetaCyc_GHY0_2078_MONOMER

7. L-Asparagine amidohydrolase, EC 3.5.1.1, 3.5.1.38, 3.5.5.4
   NH4(+) + L-aspartate(1-) <=> L-asparagine zwitterion + H2O  (intracellular)
   Genes: SPH_2141 or SPH_2113 or MetaCyc_GHY0_2105_MONOMER

8. L-aspartate:L-glutamine amido-ligase (AMP-forming), EC 6.3.5.4
   H2O + ATP + L-glutamine zwitterion + L-aspartate(1-) <=> H(+) + diphosphate(3-) + AMP + L-asparagine zwitterion + L-glutamate  (intracellular)
   Genes: SPH_2113 or SPH_2141

9. L-Alanine:2-oxoglutarate aminotransferase, EC 2.6.1.2
   pyruvate + L-glutamate <=> 2-oxoglutarate + L-alanine zwitterion  (intracellular)
   Genes: SPH_2136

10. L-Glutamate:NADP+ oxidoreductase (deaminating), EC 1.4.1.13, 1.4.1.2, 1.4.1.3, 1.4.1.4
   H2O + NADP(+) + L-glutamate <=> H(+) + NH4(+) + 2-oxoglutarate + NADPH  (intracellular)
   Genes: SPH_1446 or MetaCyc_GHY0_1418_MONOMER

11. L-glutamate:NAD+ oxidoreductase (deaminating), EC 1.4.1.2, 1.4.1.3, 1.4.1.4
   H2O + NAD(+) + L-glutamate <=> H(+) + NADH(2-) + NH4(+) + 2-oxoglutarate  (intracellular)
   Genes: SPH_1446

12. L-glutamate:NAD+ oxidoreductase (transaminating), EC 1.4.1.14
   H(+) + NADH(2-) + 2-oxoglutarate + L-glutamine zwitterion <=> NAD(+) + 2 L-glutamate  (intracellular)
   Genes: SPH_1446

13. L-Glutamate:ammonia ligase (ADP-forming), EC 6.3.1.2
   H(+) + L-glutamine zwitterion + ADP + phosphate <=> NH4(+) + ATP + L-glutamate  (intracellular)
   Genes: SPH_0611 or MetaCyc_GHY0_601_MONOMER

14. L-glutamine:D-fructose-6-phosphate isomerase (deaminating), EC 2.6.1.16
   L-glutamine zwitterion + beta-D-fructofuranose 6-phosphate(2-) <=> 2-ammonio-2-deoxy-D-glucopyranose 6-phosphate(1-) + L-glutamate  (intracellular)
   Genes: SPH_0383 or SPH_1546 or MetaCyc_GHY0_376_MONOMER

15. L-Glutamine amidohydrolase, EC 1.4.1.13, 1.4.7.1, 3.5.1.2, 3.5.1.38, 4.3.3.6, 6.3.5.4, 6.3.5.5
   H2O + L-glutamine zwitterion <=> NH4(+) + L-glutamate  (intracellular)
   Genes: SPH_0611 or MetaCyc_GHY0_971_MONOMER or MetaCyc_GHY0_1555_MONOMER or MetaCyc_GHY0_1363_MONOMER or MetaCyc_GHY0_1364_MONOMER

16. L-Glutamate:NADP+ oxidoreductase (transaminating), EC 1.4.1.13
   H(+) + 2-oxoglutarate + L-glutamine zwitterion + NADPH <=> NADP(+) + 2 L-glutamate  (intracellular)
   Genes: SPH_1446

17. L-Aspartate:2-oxoglutarate aminotransferase, EC 2.6.1.1
   oxaloacetate + L-glutamate <=> 2-oxoglutarate + L-aspartate(1-)  (intracellular)
   Genes: SPH_2136 or MetaCyc_GHY0_1627_MONOMER

18. L-Citrulline:L-aspartate ligase (AMP-forming), EC 6.3.4.5
   H(+) + diphosphate(3-) + AMP + (N(omega)-L-arginino)succinate(1-) <=> L-citrulline zwitterion + ATP + L-aspartate(1-)  (intracellular)
   Genes: SPH_0215 or MetaCyc_GHY0_212_MONOMER

19. L-alanine:oxaloacetate aminotransferase, EC 2.6.1.12
   pyruvate + L-aspartate(1-) <=> L-alanine zwitterion + oxaloacetate  (intracellular)
   Genes: SPH_2136

20. L-Alanine:glyoxylate aminotransferase, EC 2.6.1.44
   pyruvate + glycine <=> L-alanine zwitterion + glyoxylate  (intracellular)
   Genes: SPH_2136

21. L-Alanine:NAD+ oxidoreductase (deaminating), EC 1.4.1.1
   H2O + L-alanine zwitterion + NAD(+) <=> H(+) + NADH(2-) + NH4(+) + pyruvate  (intracellular)
   Genes: SPH_2136

22. Carbon-dioxide:ammonia ligase (ADP-forming,carbamate-phosphorylating), EC 6.3.4.16
   3 H(+) + carbamoyl phosphate(2-) + 2 ADP + phosphate <=> CO(2) + NH4(+) + H2O + 2 ATP  (intracellular)
   Genes: SPH_2342 or MetaCyc_GHY0_971_MONOMER

23. 2-(Nomega-L-arginino)succinate arginine-lyase (fumarate-forming), EC 4.3.2.1
   L-argininium(1+) + fumarate(2-) <=> (N(omega)-L-arginino)succinate(1-)  (intracellular)
   Genes: SPH_0216 or MetaCyc_GHY0_213_MONOMER

Subsystem: Alanine, aspartate and glutamate metabolism